# Purine metabolism - Marinobacter sp. CA1
KEGG pathway maca00230
Organism: Marinobacter sp. CA1 (Prokaryotes > Bacteria > other Gammaproteobacteria > Marinobacter)
Derived from the reference map by orthology, which does not show that the pathway is active here.
Only part of this genome's gene assignments is listed here.
Class: Metabolism > Nucleotide metabolism

[De novo purine biosynthesis, PRPP + glutamine => IMP (module M00048, complete in this genome)]
(1) 5-Phospho-alpha-D-ribose 1-diphosphate + L-Glutamine => 5-Phosphoribosylamine. 5-Phosphoribosylamine + Diphosphate + L-Glutamate <=> L-Glutamine + 5-Phospho-alpha-D-ribose 1-diphosphate + H2O (R01072, EC 2.4.2.14). Catalysed by amidophosphoribosyltransferase: purF (J2887_10740).
(2) 5-Phosphoribosylamine => 5'-Phosphoribosylglycinamide. ATP + 5-Phosphoribosylamine + Glycine <=> ADP + Orthophosphate + 5'-Phosphoribosylglycinamide (R04144, EC 6.3.4.13). Catalysed by phosphoribosylamine---glycine ligase: purD (J2887_02720).
(3) 5'-Phosphoribosylglycinamide => 5'-Phosphoribosyl-N-formylglycinamide. 10-Formyltetrahydrofolate + 5'-Phosphoribosylglycinamide <=> Tetrahydrofolate + 5'-Phosphoribosyl-N-formylglycinamide (R04325, EC 2.1.2.2). Catalysed by phosphoribosylglycinamide formyltransferase 1: purN (J2887_13040).
(4) 5'-Phosphoribosyl-N-formylglycinamide => 2-(Formamido)-N1-(5'-phosphoribosyl)acetamidine. ATP + 5'-Phosphoribosyl-N-formylglycinamide + L-Glutamine + H2O <=> ADP + Orthophosphate + 2-(Formamido)-N1-(5'-phosphoribosyl)acetamidine + L-Glutamate (R04463, EC 6.3.5.3). Catalysed by phosphoribosylformylglycinamidine synthase: purL (J2887_13355).
(5) 2-(Formamido)-N1-(5'-phosphoribosyl)acetamidine => Aminoimidazole ribotide. ATP + 2-(Formamido)-N1-(5'-phosphoribosyl)acetamidine <=> ADP + Orthophosphate + Aminoimidazole ribotide (R04208, EC 6.3.3.1). Catalysed by phosphoribosylformylglycinamidine cyclo-ligase: purM (J2887_13035).
(6) Aminoimidazole ribotide => 5-Carboxyamino-1-(5-phospho-D-ribosyl)imidazole. Reaction R07404.
(7) 5-Carboxyamino-1-(5-phospho-D-ribosyl)imidazole <=> 1-(5-Phospho-D-ribosyl)-5-amino-4-imidazolecarboxylate (R07405, EC 5.4.99.18). Catalysed by 5-(carboxyamino)imidazole ribonucleotide mutase: purE (J2887_13690).
(8) 1-(5-Phospho-D-ribosyl)-5-amino-4-imidazolecarboxylate <=> 1-(5'-Phosphoribosyl)-5-amino-4-(N-succinocarboxamide)-imidazole. ATP + 1-(5-Phospho-D-ribosyl)-5-amino-4-imidazolecarboxylate + L-Aspartate <=> ADP + Orthophosphate + 1-(5'-Phosphoribosyl)-5-amino-4-(N-succinocarboxamide)-imidazole (R04591, EC 6.3.2.6). Catalysed by phosphoribosylaminoimidazole-succinocarboxamide synthase: purC (J2887_11495).
(9) 1-(5'-Phosphoribosyl)-5-amino-4-(N-succinocarboxamide)-imidazole <=> 1-(5'-Phosphoribosyl)-5-amino-4-imidazolecarboxamide. 1-(5'-Phosphoribosyl)-5-amino-4-(N-succinocarboxamide)-imidazole <=> Fumarate + 1-(5'-Phosphoribosyl)-5-amino-4-imidazolecarboxamide (R04559, EC 4.3.2.2). Catalysed by adenylosuccinate lyase: purB (J2887_09000).
(10) 1-(5'-Phosphoribosyl)-5-amino-4-imidazolecarboxamide => 1-(5'-Phosphoribosyl)-5-formamido-4-imidazolecarboxamide. 10-Formyltetrahydrofolate + 1-(5'-Phosphoribosyl)-5-amino-4-imidazolecarboxamide <=> Tetrahydrofolate + 1-(5'-Phosphoribosyl)-5-formamido-4-imidazolecarboxamide (R04560, EC 2.1.2.3). Catalysed by phosphoribosylaminoimidazolecarboxamide formyltransferase / IMP cyclohydrolase: purH (J2887_02725).
(11) 1-(5'-Phosphoribosyl)-5-formamido-4-imidazolecarboxamide <=> IMP. IMP + H2O <=> 1-(5'-Phosphoribosyl)-5-formamido-4-imidazolecarboxamide (R01127, EC 3.5.4.10). Catalysed by phosphoribosylaminoimidazolecarboxamide formyltransferase / IMP cyclohydrolase: purH.

[Adenine ribonucleotide biosynthesis, IMP => ADP,ATP (module M00049, complete in this genome)]
(1) IMP => N6-(1,2-Dicarboxyethyl)-AMP. Reaction R01135.
(2) N6-(1,2-Dicarboxyethyl)-AMP => AMP. N6-(1,2-Dicarboxyethyl)-AMP <=> Fumarate + AMP (R01083, EC 4.3.2.2). Catalysed by adenylosuccinate lyase: purB.
(3) AMP <=> ADP. ATP + AMP <=> 2 ADP (R00127, EC 2.7.4.3). Catalysed by adenylate kinase: adk (J2887_15775).
(4) ADP <=> ATP. ATP + NDP <=> ADP + Nucleoside triphosphate (R00331, EC 2.7.4.6). Catalysed by nucleoside-diphosphate kinase: ndk (J2887_12185).

[Adenine ribonucleotide degradation, AMP => Urate (module M00958, partly present)]
(1) AMP => IMP. Reaction R00181.
(2) IMP => Inosine. IMP + H2O <=> Inosine + Orthophosphate (R01126, EC 3.1.3.5, 3.1.3.-). Catalysed by 5'/3'-nucleotidase: surE (J2887_13140); GMP/IMP 5'-nucleotidase: yrfG (J2887_19190).
(3) From the substrate of step 1: AMP => Adenosine. AMP + H2O <=> Adenosine + Orthophosphate (R00183, EC 3.1.3.5). Catalysed by 5'/3'-nucleotidase: surE.
(4) Adenosine => Inosine. Adenosine + H2O <=> Inosine + Ammonia (R01560, EC 3.5.4.4). Catalysed by purine-nucleoside/S-methyl-5'-thioadenosine phosphorylase / adenosine deaminase: pgeF (J2887_16960).
(5) Inosine <=> Hypoxanthine. Inosine + Orthophosphate <=> Hypoxanthine + alpha-D-Ribose 1-phosphate (R01863, EC 2.4.2.1). Catalysed by purine-nucleoside/S-methyl-5'-thioadenosine phosphorylase / adenosine deaminase: pgeF.
(6) Hypoxanthine => Xanthine. Reaction R01768 or R01769.
(7) Xanthine => Urate. Reaction R02103 or R02107.

[Guanine ribonucleotide biosynthesis, IMP => GDP,GTP (module M00050, partly present)]
(1) IMP => Xanthosine 5'-phosphate. IMP + NAD+ + H2O <=> Xanthosine 5'-phosphate + NADH + H+ (R01130, EC 1.1.1.205). Catalysed by IMP dehydrogenase: guaB (J2887_09195).
(2) Xanthosine 5'-phosphate => GMP. Reaction R01230 or R01231.
(3) GMP <=> GDP. ATP + GMP <=> ADP + GDP (R00332, EC 2.7.4.8). Catalysed by guanylate kinase: gmk (J2887_18440).
(4) GDP <=> GTP. ATP + GDP <=> ADP + GTP (R00330, EC 2.7.4.6). Catalysed by nucleoside-diphosphate kinase: ndk.

[Guanine ribonucleotide degradation, GMP => Urate (module M00959, partly present)]
(1) GMP => Guanosine. GMP + H2O <=> Guanosine + Orthophosphate (R01227, EC 3.1.3.5, 3.1.3.-). Catalysed by 5'/3'-nucleotidase: surE; GMP/IMP 5'-nucleotidase: yrfG.
(2) Guanosine <=> Guanine. Guanosine + Orthophosphate <=> Guanine + alpha-D-Ribose 1-phosphate (R02147, EC 2.4.2.1). Catalysed by purine-nucleoside/S-methyl-5'-thioadenosine phosphorylase / adenosine deaminase: pgeF.
(3) Guanine => Xanthine. Reaction R01676.
(4) Xanthine => Urate. Reaction R02103 or R02107.

[Further reactions]
  AMP => Adenine. AMP + H2O <=> Adenine + D-Ribose 5-phosphate (R00182, EC 3.2.2.4). Catalysed by pyrimidine/purine-5'-nucleotide nucleosidase: J2887_18825.
  dAMP <=> dADP. ATP + dAMP <=> ADP + dADP (R01547, EC 2.7.4.3). Catalysed by adenylate kinase: adk.
  dADP <=> dATP. ATP + dADP <=> ADP + dATP (R01137, EC 2.7.4.6). Catalysed by nucleoside-diphosphate kinase: ndk.
  dAMP <=> Deoxyadenosine. dAMP + H2O <=> Deoxyadenosine + Orthophosphate (R02088, EC 3.1.3.5, 3.1.3.89). Catalysed by 5'/3'-nucleotidase: surE; 5'-deoxynucleotidase: yfbR (J2887_19750).
  Adenosine <=> Adenine. Adenosine + Orthophosphate <=> Adenine + alpha-D-Ribose 1-phosphate (R01561, EC 2.4.2.1). Catalysed by purine-nucleoside/S-methyl-5'-thioadenosine phosphorylase / adenosine deaminase: pgeF.
  Xanthosine 5'-phosphate => Xanthosine. Xanthosine 5'-phosphate + H2O <=> Xanthosine + Orthophosphate (R02719, EC 3.1.3.5). Catalysed by 5'/3'-nucleotidase: surE.
  Urea => HCO3- + Ammonia. Urea + 2 H2O <=> HCO3- + 2 Ammonia (R13420, EC 3.5.1.5). Catalysed by urease subunit alpha: ureC (J2887_04920); urease subunit gamma: ureA (J2887_04910).
  P1,P4-Bis(5'-adenosyl)tetraphosphate => ADP. P1,P4-Bis(5'-adenosyl)tetraphosphate + H2O <=> 2 ADP (R00125, EC 3.6.1.41). Catalysed by bis(5'-nucleosyl)-tetraphosphatase (symmetrical): J2887_02395.
  ATP => AMP. ATP + H2O <=> AMP + Diphosphate (R00087, EC 3.6.1.9). Catalysed by nucleoside triphosphate diphosphatase: mazG (J2887_15800).
  3',5'-Cyclic AMP => AMP. 3',5'-Cyclic AMP + H2O <=> AMP (R00191, EC 3.1.4.53). Catalysed by 3',5'-cyclic-AMP phosphodiesterase: cpdA (J2887_17340).
  dGDP <=> dGTP. ATP + dGDP <=> ADP + dGTP (R01857, EC 2.7.4.6). Catalysed by nucleoside-diphosphate kinase: ndk.
  dGTP => dGMP. dGTP + H2O <=> dGMP + Diphosphate (R01855, EC 3.6.1.-). Catalysed by XTP/dITP diphosphohydrolase: rdgB (J2887_18540).
  dGMP <=> Deoxyguanosine. dGMP + H2O <=> Deoxyguanosine + Orthophosphate (R01968, EC 3.1.3.5, 3.1.3.89). Catalysed by 5'/3'-nucleotidase: surE; 5'-deoxynucleotidase: yfbR.
  dGMP <=> dGDP. ATP + dGMP <=> ADP + dGDP (R02090, EC 2.7.4.8). Catalysed by guanylate kinase: gmk.
  N6-Succino-2-amino-2'-deoxyadenylate => dZMP. N6-Succino-2-amino-2'-deoxyadenylate <=> dZMP + Fumarate (R12851, EC 4.3.2.2). Catalysed by adenylosuccinate lyase: purB.
  dZMP => dZDP. dZMP + ATP <=> dZDP + ADP (R12852, EC 2.7.4.8). Catalysed by guanylate kinase: gmk.
  dZDP => dZTP. dZDP + ATP <=> dZTP + ADP (R12853, EC 2.7.4.6). Catalysed by nucleoside-diphosphate kinase: ndk.
  GTP => GMP. GTP + H2O <=> GMP + Diphosphate (R00426, EC 3.6.1.9). Catalysed by nucleoside triphosphate diphosphatase: mazG.
  GTP => Guanosine 3'-diphosphate 5'-triphosphate. ATP + GTP <=> AMP + Guanosine 3'-diphosphate 5'-triphosphate (R00429, EC 2.7.6.5). Catalysed by GTP pyrophosphokinase: relA (J2887_15805).
  Guanosine 3'-diphosphate 5'-triphosphate <=> Guanosine 3',5'-bis(diphosphate). Guanosine 3'-diphosphate 5'-triphosphate + H2O <=> Guanosine 3',5'-bis(diphosphate) + Orthophosphate (R03409, EC 3.6.1.11, 3.6.1.40). Catalysed by exopolyphosphatase / guanosine-5'-triphosphate,3'-diphosphate pyrophosphatase: ppx (J2887_01215).
  IDP <=> ITP. ATP + IDP <=> ADP + ITP (R00722, EC 2.7.4.6). Catalysed by nucleoside-diphosphate kinase: ndk.
  ITP => IMP. ITP + H2O <=> IMP + Diphosphate (R00720, EC 3.6.1.66). Catalysed by XTP/dITP diphosphohydrolase: rdgB; nucleoside triphosphate diphosphatase: mazG.
  ADP-ribose => D-Ribose 5-phosphate. ADP-ribose + H2O <=> AMP + D-Ribose 5-phosphate (R01054, EC 3.6.1.13, 3.6.1.-). Catalysed by ADP-ribose diphosphatase: J2887_17350.
  XTP => Xanthosine 5'-phosphate. XTP + H2O <=> Xanthosine 5'-phosphate + Diphosphate (R02720, EC 3.6.1.66). Catalysed by XTP/dITP diphosphohydrolase: rdgB.
  dIDP <=> dITP. ATP + dIDP <=> ADP + dITP (R03530, EC 2.7.4.6). Catalysed by nucleoside-diphosphate kinase: ndk.
  dITP => 2'-Deoxyinosine 5'-phosphate. dITP + H2O <=> 2'-Deoxyinosine 5'-phosphate + Diphosphate (R03531, EC 3.6.1.66). Catalysed by XTP/dITP diphosphohydrolase: rdgB.
  2',3'-Cyclic AMP => 3'-AMP. 2',3'-Cyclic AMP + H2O <=> 3'-AMP (R03537, EC 3.1.4.16). Catalysed by 2',3'-cyclic-nucleotide 2'-phosphodiesterase / 3'-nucleotidase: J2887_03900.
  3'-AMP => Adenosine. 3'-AMP + H2O <=> Adenosine + Orthophosphate (R01562, EC 3.1.3.6). Catalysed by 2',3'-cyclic-nucleotide 2'-phosphodiesterase / 3'-nucleotidase: J2887_03900; 5'/3'-nucleotidase: surE.
  2',3'-Cyclic GMP => Guanosine 3'-phosphate. 2',3'-Cyclic GMP + H2O <=> Guanosine 3'-phosphate (R05135, EC 3.1.4.16). Catalysed by 2',3'-cyclic-nucleotide 2'-phosphodiesterase / 3'-nucleotidase: J2887_03900.
  Guanosine 3'-phosphate => Guanosine. Guanosine 3'-phosphate + H2O <=> Guanosine + Orthophosphate (R02148, EC 3.1.3.6). Catalysed by 2',3'-cyclic-nucleotide 2'-phosphodiesterase / 3'-nucleotidase: J2887_03900; 5'/3'-nucleotidase: surE.
  Sulfate => Adenylyl sulfate. ATP + Sulfate <=> Diphosphate + Adenylyl sulfate (R00529, EC 2.7.7.4). Catalysed by sulfate adenylyltransferase subunit 1: cysN (J2887_14455); sulfate adenylyltransferase subunit 2: cysD (J2887_14450).
  Adenylyl sulfate => 3'-Phosphoadenylyl sulfate. ATP + Adenylyl sulfate <=> ADP + 3'-Phosphoadenylyl sulfate (R00509, EC 2.7.1.25). Catalysed by adenylylsulfate kinase: cysC (J2887_14090).

[Modules complete in this genome]
  De novo purine biosynthesis, PRPP + glutamine => IMP (M00048)
  Adenine ribonucleotide biosynthesis, IMP => ADP,ATP (M00049)
